Tyrosine metabolism in Borreliella burgdorferi
Subsystem of 139.96 (emmamglass/PATHGENN), a genome-scale metabolic model of Borreliella burgdorferi. It holds 3 reactions.
The model file names no subsystems; reactions are grouped by the subsystem or pathway that their identifiers have in BiGG, VMH, KEGG or MetaCyc, so a group may be only a fragment of its pathway.

reaction | equation | compartment | EC | gene rule | PMID
1,2-Benzenediol:oxygen oxidoreductase | 2 L-Tyrosine + O2 -> 2 L-Dopa | cytosol | 1.10.3.1 | - | -
3,4-Dihydroxy-L-Phenylalanine:Oxygen Oxidoreductase | O2 + 2 L-Dopa -> 2 Dopaquinone + 2 H2O | cytosol | 1.10.3.1 | - | -
4-Hydroxyphenylpyruvate:oxygen oxidoreductase (decarboxylating) | 2 p-hydroxyphenylpyruvate + O2 -> 2 4-Hydroxyphenylacetate + 2 CO2 | cytosol | 1.2.3.13 | - | -